Path2Models BMID000000142236: Primary bile acid biosynthesis
Organism: Listeria monocytogenes serotype 7 str. SLCC2482
2 reactions and 2 genes.
The model assigns no subsystems; reactions are grouped by the KEGG pathway of their KEGG reaction, so a group may be only a fragment of its pathway. Arrows are two-way because the pipeline did not curate directions.

reaction | equation | compartment | EC | gene rule | PMID
Glycocholate amidohydrolase | glycocholate + H2O <-> glycine + cholate | intracellular | 3.5.1.24 | LMOSLCC2482_0450 or LMOSLCC2482_2125 | -
Taurocholate amidohydrolase | H2O + Taurocholate <-> taurine + cholate | intracellular | 3.5.1.24 | LMOSLCC2482_0450 or LMOSLCC2482_2125 | -